One subsystem of output_orthofinder_from_HS (PaulineGHG/aucomana), a genome-scale metabolic model of an organism or community that the file does not name: 4 reactions and 4 genes.

- coenzyme A + L-carnitine + ATP -> (R)-carnitinyl-CoA + AMP + diphosphate in the cytosol. putative crotonobetaine/carnitine-CoA ligase, encoded by ECIAI1_0039.
- (R)-carnitinyl-CoA <-> H2O + crotonobetainyl-CoA in the cytosol. carnitinyl-CoA dehydratase, encoded by ECIAI1_0038.
- crotonobetainyl-CoA + a reduced electron-transfer flavoprotein -> γ-butyrobetainyl-CoA + an oxidized electron-transfer flavoprotein + H+ in the cytosol. crotonobetainyl-CoA dehydrogenase, encoded by ECIAI1_0041.
- γ-butyrobetainyl-CoA + L-carnitine -> γ-butyrobetaine + (R)-carnitinyl-CoA in the cytosol. crotonobetainyl-CoA:carnitine CoA-transferase, encoded by ECIAI1_0040.

Subsystem: L-carnitine degradation I